Tyrosine metabolism in Streptococcus criceti
Subsystem of Streptococcus_criceti_MAG_01_testmultiplegenomes (TheMEMOLab/SalmonMicrobialGenomeAtlas_SMGA), a genome-scale metabolic model of Streptococcus criceti. It holds 5 reactions and 7 genes.

1. Fumarylacetoacetase, EC 3.7.1.2
   4-fumarylacetoacetate(2-) + H2O -> Acetoacetate + Fumarate + H+  (cytosol)
   Genes: Streptococcus_criceti_MAG_01__testmultiplegenomes.RAST.CDS.294

2. prephenate dehydrogenase, EC 1.3.1.12
   NAD+ + Prephenate -> 3-(4-hydroxyphenyl)pyruvate + CO2 + NADH  (cytosol)
   Genes: Streptococcus_criceti_MAG_01__testmultiplegenomes.RAST.CDS.788 or Streptococcus_criceti_MAG_01__testmultiplegenomes.RAST.CDS.205

3. Tyrosine Transaminase, EC 2.6.1.1, 2.6.1.5, 2.6.1.57
   2-Oxoglutarate + L-tyrosine <-> 3-(4-hydroxyphenyl)pyruvate + L-glutamate  (cytosol)
   Genes: Streptococcus_criceti_MAG_01__testmultiplegenomes.RAST.CDS.1839 or Streptococcus_criceti_MAG_01__testmultiplegenomes.RAST.CDS.133 or Streptococcus_criceti_MAG_01__testmultiplegenomes.RAST.CDS.48

4. PrephenateNADP+ oxidoreductase(decarboxylating), EC 1.3.1.13
   NADP+ + Prephenate -> 3-(4-hydroxyphenyl)pyruvate + CO2 + NADPH  (cytosol)
   Genes: Streptococcus_criceti_MAG_01__testmultiplegenomes.RAST.CDS.788

5. S-Formylglutathione Hydralase
   S-formylglutathionate(1-) + H2O -> Formate + Reduced glutathione + H+  (cytosol)
   Genes: Streptococcus_criceti_MAG_01__testmultiplegenomes.RAST.CDS.1682

Genes: Streptococcus_criceti_MAG_01__testmultiplegenomes.RAST.CDS.294, Streptococcus_criceti_MAG_01__testmultiplegenomes.RAST.CDS.788, Streptococcus_criceti_MAG_01__testmultiplegenomes.RAST.CDS.205, Streptococcus_criceti_MAG_01__testmultiplegenomes.RAST.CDS.1682, Streptococcus_criceti_MAG_01__testmultiplegenomes.RAST.CDS.1839, Streptococcus_criceti_MAG_01__testmultiplegenomes.RAST.CDS.133, Streptococcus_criceti_MAG_01__testmultiplegenomes.RAST.CDS.48